One subsystem of iCBI665 (debolina27/UCYN-A-symbiosis-metabolic-modeling), a genome-scale metabolic model of an organism or community that the file does not name: 7 reactions and 7 genes.
The model file names no subsystems; reactions are grouped by the subsystem or pathway that their identifiers have in BiGG, VMH, KEGG or MetaCyc, so a group may be only a fragment of its pathway.

1. L-Alanine:NAD+ oxidoreductase (deaminating), EC 1.4.1.1
   NAD + H2O + L-Alanine <-> Pyruvate + NADH + H+ + NH3  (cytosol)
   Genes: UCYN_08500

2. L-Alanine:glyoxylate aminotransferase, EC 2.6.1.44
   Glyoxalate + L-Alanine <-> Glycine + Pyruvate  (cytosol)
   Genes: UCYN_04080

3. L-asparaginase, EC 3.5.1.1, 3.5.1.38
   H2O + L-Asparagine -> L-Aspartate + NH3  (cytosol)
   Genes: UCYN_11160

4. L-Aspartate:2-oxoglutarate aminotransferase, EC 2.6.1.1
   L-Aspartate + 2-Oxoglutarate <-> L-Glutamate + Oxaloacetate  (cytosol)
   Genes: UCYN_01480

5. L-Glutamate 1-carboxy-lyase, EC 4.1.1.15
   H+ + L-Glutamate -> GABA + CO2  (cytosol)
   Genes: UCYN_05650

6. L-Glutamate:ammonia ligase (ADP-forming), EC 6.3.1.2
   ATP + L-Glutamate + NH3 -> L-Glutamine + Phosphate + ADP + H+  (cytosol)
   Genes: UCYN_11890

7. L-Glutamine:D-fructose-6-phosphate aminotransferase (hexose, EC 2.6.1.16
   D-fructose-6-phosphate + L-Glutamine -> L-Glutamate + D-Glucosamine phosphate  (cytosol)
   Genes: UCYN_03670

Genes: UCYN_03670, UCYN_01480, UCYN_08500, UCYN_04080, UCYN_05650, UCYN_11160, UCYN_11890

Subsystem: Alanine, aspartate and glutamate metabolism